A KEGG organism pathway
Organism: Staphylococcus pseudintermedius ED99 (Prokaryotes > Bacteria > Bacilli > Staphylococcus)
Genes are placed on KEGG's reference pathway by orthology. The organism may not use every step.

Reaction sequence 1:
1. 5-Phospho-alpha-D-ribose 1-diphosphate + L-Glutamine => 5-Phosphoribosylamine. 5-Phosphoribosylamine + Diphosphate + L-Glutamate <=> L-Glutamine + 5-Phospho-alpha-D-ribose 1-diphosphate + H2O (R01072, EC 2.4.2.14). Catalysed by amidophosphoribosyltransferase: purF (SPSE_1724).
2. 5-Phosphoribosylamine => 5'-Phosphoribosylglycinamide. ATP + 5-Phosphoribosylamine + Glycine <=> ADP + Orthophosphate + 5'-Phosphoribosylglycinamide (R04144, EC 6.3.4.13). Catalysed by phosphoribosylamine---glycine ligase: purD (SPSE_1720).
3. 5'-Phosphoribosylglycinamide => 5'-Phosphoribosyl-N-formylglycinamide. 10-Formyltetrahydrofolate + 5'-Phosphoribosylglycinamide <=> Tetrahydrofolate + 5'-Phosphoribosyl-N-formylglycinamide (R04325, EC 2.1.2.2). Catalysed by phosphoribosylglycinamide formyltransferase 1: purN (SPSE_1722).
4. 5'-Phosphoribosyl-N-formylglycinamide => 2-(Formamido)-N1-(5'-phosphoribosyl)acetamidine. ATP + 5'-Phosphoribosyl-N-formylglycinamide + L-Glutamine + H2O <=> ADP + Orthophosphate + 2-(Formamido)-N1-(5'-phosphoribosyl)acetamidine + L-Glutamate (R04463, EC 6.3.5.3). Catalysed by phosphoribosylformylglycinamidine synthase subunit PurS: purS (SPSE_1727); phosphoribosylformylglycinamidine synthase subunit PurQ / glutaminase: purQ (SPSE_1726); phosphoribosylformylglycinamidine synthase subunit PurL: purL (SPSE_1725).
5. 2-(Formamido)-N1-(5'-phosphoribosyl)acetamidine => Aminoimidazole ribotide. ATP + 2-(Formamido)-N1-(5'-phosphoribosyl)acetamidine <=> ADP + Orthophosphate + Aminoimidazole ribotide (R04208, EC 6.3.3.1). Catalysed by phosphoribosylformylglycinamidine cyclo-ligase: purM (SPSE_1723).
6. Aminoimidazole ribotide => 5-Carboxyamino-1-(5-phospho-D-ribosyl)imidazole. ATP + Aminoimidazole ribotide + HCO3- <=> ADP + Orthophosphate + 5-Carboxyamino-1-(5-phospho-D-ribosyl)imidazole (R07404, EC 6.3.4.18). Catalysed by 5-(carboxyamino)imidazole ribonucleotide synthase: purK (SPSE_1729).
7. 5-Carboxyamino-1-(5-phospho-D-ribosyl)imidazole <=> 1-(5-Phospho-D-ribosyl)-5-amino-4-imidazolecarboxylate (R07405, EC 5.4.99.18). Catalysed by 5-(carboxyamino)imidazole ribonucleotide mutase: purE (SPSE_1730).
8. 1-(5-Phospho-D-ribosyl)-5-amino-4-imidazolecarboxylate <=> 1-(5'-Phosphoribosyl)-5-amino-4-(N-succinocarboxamide)-imidazole. ATP + 1-(5-Phospho-D-ribosyl)-5-amino-4-imidazolecarboxylate + L-Aspartate <=> ADP + Orthophosphate + 1-(5'-Phosphoribosyl)-5-amino-4-(N-succinocarboxamide)-imidazole (R04591, EC 6.3.2.6). Catalysed by phosphoribosylaminoimidazole-succinocarboxamide synthase: purC (SPSE_1728).
9. 1-(5'-Phosphoribosyl)-5-amino-4-(N-succinocarboxamide)-imidazole <=> 1-(5'-Phosphoribosyl)-5-amino-4-imidazolecarboxamide. 1-(5'-Phosphoribosyl)-5-amino-4-(N-succinocarboxamide)-imidazole <=> Fumarate + 1-(5'-Phosphoribosyl)-5-amino-4-imidazolecarboxamide (R04559, EC 4.3.2.2). Catalysed by adenylosuccinate lyase: purB (SPSE_0833).
10. 1-(5'-Phosphoribosyl)-5-amino-4-imidazolecarboxamide => 1-(5'-Phosphoribosyl)-5-formamido-4-imidazolecarboxamide. 10-Formyltetrahydrofolate + 1-(5'-Phosphoribosyl)-5-amino-4-imidazolecarboxamide <=> Tetrahydrofolate + 1-(5'-Phosphoribosyl)-5-formamido-4-imidazolecarboxamide (R04560, EC 2.1.2.3). Catalysed by phosphoribosylaminoimidazolecarboxamide formyltransferase / IMP cyclohydrolase: purH (SPSE_1721).
11. 1-(5'-Phosphoribosyl)-5-formamido-4-imidazolecarboxamide <=> IMP. IMP + H2O <=> 1-(5'-Phosphoribosyl)-5-formamido-4-imidazolecarboxamide (R01127, EC 3.5.4.10). Catalysed by phosphoribosylaminoimidazolecarboxamide formyltransferase / IMP cyclohydrolase: purH.

Reaction sequence 2:
1. IMP => Xanthosine 5'-phosphate. IMP + NAD+ + H2O <=> Xanthosine 5'-phosphate + NADH + H+ (R01130, EC 1.1.1.205). Catalysed by IMP dehydrogenase: guaB (SPSE_2439).
2. Xanthosine 5'-phosphate => GMP. ATP + Xanthosine 5'-phosphate + Ammonia <=> AMP + Diphosphate + GMP (R01230, EC 6.3.5.2). Catalysed by GMP synthase (glutamine-hydrolysing): guaA (SPSE_2438). Alternatively: ATP + Xanthosine 5'-phosphate + L-Glutamine + H2O <=> AMP + Diphosphate + GMP + L-Glutamate (R01231, EC 6.3.5.2). Catalysed by GMP synthase (glutamine-hydrolysing): guaA.
3. GMP <=> GDP. ATP + GMP <=> ADP + GDP (R00332, EC 2.7.4.8). Catalysed by guanylate kinase: gmk (SPSE_1592).
4. GDP <=> GTP. ATP + GDP <=> ADP + GTP (R00330, EC 2.7.4.6). Catalysed by nucleoside-diphosphate kinase: ndk (SPSE_1326).

Reaction sequence 3:
1. IMP => N6-(1,2-Dicarboxyethyl)-AMP. GTP + IMP + L-Aspartate <=> GDP + Orthophosphate + N6-(1,2-Dicarboxyethyl)-AMP (R01135, EC 6.3.4.4). Catalysed by adenylosuccinate synthase: purA (SPSE_0019).
2. N6-(1,2-Dicarboxyethyl)-AMP => AMP. N6-(1,2-Dicarboxyethyl)-AMP <=> Fumarate + AMP (R01083, EC 4.3.2.2). Catalysed by adenylosuccinate lyase: purB.
3. AMP <=> ADP. ATP + AMP <=> 2 ADP (R00127, EC 2.7.4.3). Catalysed by adenylate kinase: adk (SPSE_0593).
4. ADP <=> ATP. ATP + NDP <=> ADP + Nucleoside triphosphate (R00331, EC 2.7.4.6). Catalysed by nucleoside-diphosphate kinase: ndk.

Reaction sequence 4:
1. ADP => dADP. dADP + Thioredoxin disulfide + H2O <=> Thioredoxin + ADP (R02017, EC 1.17.4.1). Catalysed by ribonucleoside-diphosphate reductase alpha chain: nrdE (SPSE_2002); ribonucleoside-diphosphate reductase beta chain: nrdF (SPSE_2001).
2. dADP <=> dATP. ATP + dADP <=> ADP + dATP (R01137, EC 2.7.4.6). Catalysed by nucleoside-diphosphate kinase: ndk.
3. New starting compound: GDP => dGDP. dGDP + Thioredoxin disulfide + H2O <=> GDP + Thioredoxin (R02019, EC 1.17.4.1). Catalysed by ribonucleoside-diphosphate reductase alpha chain: nrdE; ribonucleoside-diphosphate reductase beta chain: nrdF.
4. dGDP <=> dGTP. ATP + dGDP <=> ADP + dGTP (R01857, EC 2.7.4.6). Catalysed by nucleoside-diphosphate kinase: ndk.
5. New starting compound: CDP => dCDP. dCDP + Thioredoxin disulfide + H2O <=> Thioredoxin + CDP (R02024, EC 1.17.4.1). Catalysed by ribonucleoside-diphosphate reductase alpha chain: nrdE; ribonucleoside-diphosphate reductase beta chain: nrdF.
6. dCDP => dCTP. ATP + dCDP <=> ADP + dCTP (R02326, EC 2.7.4.6). Catalysed by nucleoside-diphosphate kinase: ndk.
7. New starting compound: UDP => dUDP. dUDP + Thioredoxin disulfide + H2O <=> Thioredoxin + UDP (R02018, EC 1.17.4.1). Catalysed by ribonucleoside-diphosphate reductase alpha chain: nrdE; ribonucleoside-diphosphate reductase beta chain: nrdF.
8. dUDP => dUTP. ATP + dUDP <=> ADP + dUTP (R02331, EC 2.7.4.6). Catalysed by nucleoside-diphosphate kinase: ndk.

Further reactions:
Adenosine => Inosine. Adenosine + H2O <=> Inosine + Ammonia (R01560, EC 3.5.4.4). Catalysed by adenosine deaminase: add (SPSE_2461); purine-nucleoside/S-methyl-5'-thioadenosine phosphorylase / adenosine deaminase: SPSE_1621.
Inosine <=> Hypoxanthine. Inosine + Orthophosphate <=> Hypoxanthine + alpha-D-Ribose 1-phosphate (R01863, EC 2.4.2.1). Catalysed by purine-nucleoside phosphorylase: deoD (SPSE_0680); purine-nucleoside/S-methyl-5'-thioadenosine phosphorylase / adenosine deaminase: SPSE_1621.
Guanosine <=> Guanine. Guanosine + Orthophosphate <=> Guanine + alpha-D-Ribose 1-phosphate (R02147, EC 2.4.2.1). Catalysed by purine-nucleoside phosphorylase: deoD; purine-nucleoside/S-methyl-5'-thioadenosine phosphorylase / adenosine deaminase: SPSE_1621.
D-Ribose 5-phosphate => 5-Phospho-alpha-D-ribose 1-diphosphate. ATP + D-Ribose 5-phosphate <=> AMP + 5-Phospho-alpha-D-ribose 1-diphosphate (R01049, EC 2.7.6.1). Catalysed by ribose-phosphate pyrophosphokinase: prs (SPSE_2311).
1-(5'-Phosphoribosyl)-5-amino-4-imidazolecarboxamide <=> 5-Amino-4-imidazolecarboxyamide. 1-(5'-Phosphoribosyl)-5-amino-4-imidazolecarboxamide + Diphosphate <=> 5-Amino-4-imidazolecarboxyamide + 5-Phospho-alpha-D-ribose 1-diphosphate (R04378, EC 2.4.2.7). Catalysed by adenine phosphoribosyltransferase: apt (SPSE_1157).
Hypoxanthine => IMP. IMP + Diphosphate <=> Hypoxanthine + 5-Phospho-alpha-D-ribose 1-diphosphate (R01132, EC 2.4.2.8). Catalysed by hypoxanthine phosphoribosyltransferase: hpt (SPSE_2301).
Adenine <=> Deoxyadenosine. Deoxyadenosine + Orthophosphate <=> Adenine + 2-Deoxy-D-ribose 1-phosphate (R02557, EC 2.4.2.1). Catalysed by purine-nucleoside phosphorylase: deoD.
Deoxyadenosine => dAMP. ATP + Deoxyadenosine <=> ADP + dAMP (R02089, EC 2.7.1.76). Catalysed by deoxyadenosine/deoxycytidine kinase: dak (SPSE_2226).
dAMP <=> dADP. ATP + dAMP <=> ADP + dADP (R01547, EC 2.7.4.3). Catalysed by adenylate kinase: adk.
Deoxyadenosine => Deoxyinosine. Deoxyadenosine + H2O <=> Deoxyinosine + Ammonia (R02556, EC 3.5.4.4). Catalysed by adenosine deaminase: add.
Deoxyinosine <=> Hypoxanthine. Deoxyinosine + Orthophosphate <=> Hypoxanthine + 2-Deoxy-D-ribose 1-phosphate (R02748, EC 2.4.2.1). Catalysed by purine-nucleoside phosphorylase: deoD.
AMP <=> Adenine. AMP + Diphosphate <=> Adenine + 5-Phospho-alpha-D-ribose 1-diphosphate (R00190, EC 2.4.2.7). Catalysed by adenine phosphoribosyltransferase: apt.
Adenosine <=> Adenine. Adenosine + Orthophosphate <=> Adenine + alpha-D-Ribose 1-phosphate (R01561, EC 2.4.2.1). Catalysed by purine-nucleoside phosphorylase: deoD; purine-nucleoside/S-methyl-5'-thioadenosine phosphorylase / adenosine deaminase: SPSE_1621.
Xanthine => Xanthosine 5'-phosphate. Xanthosine 5'-phosphate + Diphosphate <=> Xanthine + 5-Phospho-alpha-D-ribose 1-diphosphate (R02142, EC 2.4.2.22, 2.4.2.8). Catalysed by hypoxanthine phosphoribosyltransferase: hpt; xanthine phosphoribosyltransferase: xpt (SPSE_2441).
Xanthosine <=> Xanthine. Xanthosine + Orthophosphate <=> Xanthine + alpha-D-Ribose 1-phosphate (R02297, EC 2.4.2.1). Catalysed by purine-nucleoside phosphorylase: deoD.
Urea => HCO3- + Ammonia. Urea + 2 H2O <=> HCO3- + 2 Ammonia (R13420, EC 3.5.1.5). Catalysed by urease subunit alpha: ureC (SPSE_0303); urease subunit beta: ureB (SPSE_0302); urease subunit gamma: ureA (SPSE_0301).
Carbamoyl phosphate => HCO3- + Ammonia. ATP + Ammonia + HCO3- <=> ADP + Carbamoyl phosphate + H2O (R00150, EC 2.7.2.2). Catalysed by carbamate kinase: arcC (SPSE_0060).
ATP => 3',5'-Cyclic AMP. ATP <=> 3',5'-Cyclic AMP + Diphosphate (R00089, EC 4.6.1.1). Catalysed by adenylate cyclase, class 2: SPSE_1558.
ATP => dATP. ATP + Formate <=> dATP + CO2 + H2O (R11634, EC 1.1.98.6). Catalysed by ribonucleoside-triphosphate reductase (formate): nrdD (SPSE_0198).
GMP => IMP. IMP + Ammonia + NADP+ <=> GMP + NADPH + H+ (R01134, EC 1.7.1.7). Catalysed by GMP reductase: guaC (SPSE_1435).
Guanine => GMP. GMP + Diphosphate <=> Guanine + 5-Phospho-alpha-D-ribose 1-diphosphate (R01229, EC 2.4.2.22, 2.4.2.8). Catalysed by hypoxanthine phosphoribosyltransferase: hpt; xanthine phosphoribosyltransferase: xpt.
dGTP => dGMP. dGTP + H2O <=> dGMP + Diphosphate (R01855, EC 3.6.1.-). Catalysed by XTP/dITP diphosphohydrolase: rdgB (SPSE_1646).
Deoxyguanosine <=> dGMP. ATP + Deoxyguanosine <=> ADP + dGMP (R01967, EC 2.7.1.113). Catalysed by deoxyguanosine kinase: SPSE_2225.
dGMP <=> dGDP. ATP + dGMP <=> ADP + dGDP (R02090, EC 2.7.4.8). Catalysed by guanylate kinase: gmk.
N6-Succino-2-amino-2'-deoxyadenylate => dZMP. N6-Succino-2-amino-2'-deoxyadenylate <=> dZMP + Fumarate (R12851, EC 4.3.2.2). Catalysed by adenylosuccinate lyase: purB.
dZMP => dZDP. dZMP + ATP <=> dZDP + ADP (R12852, EC 2.7.4.8). Catalysed by guanylate kinase: gmk.
dZDP => dZTP. dZDP + ATP <=> dZTP + ADP (R12853, EC 2.7.4.6). Catalysed by nucleoside-diphosphate kinase: ndk.
Deoxyguanosine <=> Guanine. Deoxyguanosine + Orthophosphate <=> Guanine + 2-Deoxy-D-ribose 1-phosphate (R01969, EC 2.4.2.1). Catalysed by purine-nucleoside phosphorylase: deoD.
GTP => Guanosine 3'-diphosphate 5'-triphosphate. ATP + GTP <=> AMP + Guanosine 3'-diphosphate 5'-triphosphate (R00429, EC 2.7.6.5). Catalysed by GTP diphosphokinase / guanosine-3',5'-bis(diphosphate) 3'-diphosphatase: relA1 (SPSE_1158); GTP pyrophosphokinase: relA2 (SPSE_1837), SPSE_0319.
Guanosine 3'-diphosphate 5'-triphosphate <=> Guanosine 3',5'-bis(diphosphate). Guanosine 3'-diphosphate 5'-triphosphate + H2O <=> Guanosine 3',5'-bis(diphosphate) + Orthophosphate (R03409, EC 3.6.1.11, 3.6.1.40). Catalysed by exopolyphosphatase / guanosine-5'-triphosphate,3'-diphosphate pyrophosphatase: SPSE_0949.
Guanosine 3',5'-bis(diphosphate) <=> GDP. Guanosine 3',5'-bis(diphosphate) + H2O <=> GDP + Diphosphate (R00336, EC 3.1.7.2). Catalysed by GTP diphosphokinase / guanosine-3',5'-bis(diphosphate) 3'-diphosphatase: relA1.
GTP => 3',5'-Cyclic GMP. GTP <=> 3',5'-Cyclic GMP + Diphosphate (R00434, EC 4.6.1.1). Catalysed by adenylate cyclase, class 2: SPSE_1558.
GTP => dGTP. GTP + Formate <=> dGTP + CO2 + H2O (R11633, EC 1.1.98.6). Catalysed by ribonucleoside-triphosphate reductase (formate): nrdD.
IDP <=> ITP. ATP + IDP <=> ADP + ITP (R00722, EC 2.7.4.6). Catalysed by nucleoside-diphosphate kinase: ndk.
ITP => IMP. ITP + H2O <=> IMP + Diphosphate (R00720, EC 3.6.1.66). Catalysed by XTP/dITP diphosphohydrolase: rdgB.
ADP-ribose => D-Ribose 5-phosphate. ADP-ribose + H2O <=> AMP + D-Ribose 5-phosphate (R01054, EC 3.6.1.13, 3.6.1.-). Catalysed by ADP-ribose diphosphatase: SPSE_1300.
alpha-D-Ribose 1-phosphate <=> D-Ribose 5-phosphate (R01057, EC 5.4.2.2, 5.4.2.7). Catalysed by phosphoglucomutase: pgcA (SPSE_1757); phosphopentomutase: deoB (SPSE_0253).
XTP => Xanthosine 5'-phosphate. XTP + H2O <=> Xanthosine 5'-phosphate + Diphosphate (R02720, EC 3.6.1.66). Catalysed by XTP/dITP diphosphohydrolase: rdgB.
dIDP <=> dITP. ATP + dIDP <=> ADP + dITP (R03530, EC 2.7.4.6). Catalysed by nucleoside-diphosphate kinase: ndk.
dITP => 2'-Deoxyinosine 5'-phosphate. dITP + H2O <=> 2'-Deoxyinosine 5'-phosphate + Diphosphate (R03531, EC 3.6.1.66). Catalysed by XTP/dITP diphosphohydrolase: rdgB.
2',3'-Cyclic AMP => 3'-AMP. 2',3'-Cyclic AMP + H2O <=> 3'-AMP (R03537, EC 3.1.4.16). Catalysed by 2',3'-cyclic-nucleotide 2'-phosphodiesterase / 3'-nucleotidase: SPSE_1807; 2',3'-cyclic-nucleotide 2'-phosphodiesterase: SPSE_1486.
3'-AMP => Adenosine. 3'-AMP + H2O <=> Adenosine + Orthophosphate (R01562, EC 3.1.3.6). Catalysed by 2',3'-cyclic-nucleotide 2'-phosphodiesterase / 3'-nucleotidase: SPSE_1807.
2',3'-Cyclic GMP => Guanosine 3'-phosphate. 2',3'-Cyclic GMP + H2O <=> Guanosine 3'-phosphate (R05135, EC 3.1.4.16). Catalysed by 2',3'-cyclic-nucleotide 2'-phosphodiesterase / 3'-nucleotidase: SPSE_1807; 2',3'-cyclic-nucleotide 2'-phosphodiesterase: SPSE_1486.
Guanosine 3'-phosphate => Guanosine. Guanosine 3'-phosphate + H2O <=> Guanosine + Orthophosphate (R02148, EC 3.1.3.6). Catalysed by 2',3'-cyclic-nucleotide 2'-phosphodiesterase / 3'-nucleotidase: SPSE_1807.

This pathway is Purine metabolism - Staphylococcus pseudintermedius ED99.
KEGG pathway sdt00230
Class: Metabolism > Nucleotide metabolism

Modules complete in this genome:
De novo purine biosynthesis, PRPP + glutamine => IMP (M00048)
Adenine ribonucleotide biosynthesis, IMP => ADP,ATP (M00049)
Guanine ribonucleotide biosynthesis, IMP => GDP,GTP (M00050)
Deoxyribonucleotide biosynthesis, ADP/GDP/CDP/UDP => dATP/dGTP/dCTP/dUTP (M00053)
PRPP biosynthesis, ribose-5P => PRPP (M00005)
